Formation and hydrolysis of cholesterol esters in Homo sapiens (part 2 of 2)
Subsystem of Generic genome-scale metabolic model of Homo sapiens (QuantitativeBiology/ai-hackathon-humangem), a genome-scale metabolic model of Homo sapiens. It holds 179 reactions and 4 genes.

- cholesterol + cis-vaccenoyl-CoA => cholesterol-ester-cis-vac + CoA in the endoplasmic reticulum. Acyl-CoA:cholesterol O-acyltransferase (EC 2.3.1.26), encoded by SOAT1 or SOAT2. Rhea 17729; KEGG R01461.
- cholesterol-ester-cis-vac + H2O => cholesterol + cis-vaccenic acid + H+ in the endoplasmic reticulum. Steryl-ester acylhydrolase (EC 3.1.1.13), encoded by LIPA or CEL. Rhea 10100; KEGG R02115.
- cholesterol + oleoyl-CoA => cholesterol-ester-ol + CoA in the endoplasmic reticulum. Acyl-CoA:cholesterol O-acyltransferase (EC 2.3.1.26), encoded by SOAT1 or SOAT2. PMID 2760547, 7822296, 9242919. Rhea 41436, 17729; KEGG R01461; MetaNetX MNXR189068.
- cholesterol-ester-ol + H2O => cholesterol + H+ + oleate in the endoplasmic reticulum. Steryl-ester acylhydrolase (EC 3.1.1.13), encoded by LIPA or CEL. PMID 11230747, 8112342. Rhea 33875, 10100; KEGG R02115; MetaNetX MNXR105447.
- (9E)-octadecenoyl-CoA + cholesterol => cholesterol-ester-9-octa + CoA in the endoplasmic reticulum. Acyl-CoA:cholesterol O-acyltransferase (EC 2.3.1.26), encoded by SOAT1 or SOAT2. Rhea 17729; KEGG R01461.
- cholesterol-ester-9-octa + H2O => cholesterol + elaidate + H+ in the endoplasmic reticulum. Steryl-ester acylhydrolase (EC 3.1.1.13), encoded by LIPA or CEL. Rhea 10100; KEGG R02115.
- (7Z)-octadecenoyl-CoA + cholesterol => cholesterol-ester-7-octade + CoA in the endoplasmic reticulum. Acyl-CoA:cholesterol O-acyltransferase (EC 2.3.1.26), encoded by SOAT1 or SOAT2. Rhea 17729; KEGG R01461.
- cholesterol-ester-7-octade + H2O => (7Z)-octadecenoic acid + cholesterol + H+ in the endoplasmic reticulum. Steryl-ester acylhydrolase (EC 3.1.1.13), encoded by LIPA or CEL. Rhea 10100; KEGG R02115.
- (6Z,9Z)-octadecadienoyl-CoA + cholesterol => cholesterol-ester-6,9-octa + CoA in the endoplasmic reticulum. Acyl-CoA:cholesterol O-acyltransferase (EC 2.3.1.26), encoded by SOAT1 or SOAT2. Rhea 17729; KEGG R01461.
- cholesterol-ester-6,9-octa + H2O => (6Z,9Z)-octadecadienoic acid + cholesterol + H+ in the endoplasmic reticulum. Steryl-ester acylhydrolase (EC 3.1.1.13), encoded by LIPA or CEL. Rhea 10100; KEGG R02115.
- cholesterol + nonadecanoyl-CoA => cholesterol-ester-nanode + CoA in the endoplasmic reticulum. Acyl-CoA:cholesterol O-acyltransferase (EC 2.3.1.26), encoded by SOAT1 or SOAT2. Rhea 17729; KEGG R01461.
- cholesterol-ester-nanode + H2O => cholesterol + H+ + nonadecylic acid in the endoplasmic reticulum. Steryl-ester acylhydrolase (EC 3.1.1.13), encoded by LIPA or CEL. Rhea 10100; KEGG R02115.
- cholesterol + eicosanoyl-CoA => cholesterol-ester-eico + CoA in the endoplasmic reticulum. Acyl-CoA:cholesterol O-acyltransferase (EC 2.3.1.26), encoded by SOAT1 or SOAT2. Rhea 17729; KEGG R01461; MetaNetX MNXR158735.
- cholesterol-ester-eico + H2O => cholesterol + eicosanoate + H+ in the endoplasmic reticulum. Steryl-ester acylhydrolase (EC 3.1.1.13), encoded by LIPA or CEL. Rhea 10100; KEGG R02115; MetaNetX MNXR158782.
- (13Z)-eicosenoyl-CoA + cholesterol => cholesterol-ester-13-eicose + CoA in the endoplasmic reticulum. Acyl-CoA:cholesterol O-acyltransferase (EC 2.3.1.26), encoded by SOAT1 or SOAT2. Rhea 17729; KEGG R01461.
- cholesterol-ester-13-eicose + H2O => (13Z)-eicosenoic acid + cholesterol + H+ in the endoplasmic reticulum. Steryl-ester acylhydrolase (EC 3.1.1.13), encoded by LIPA or CEL. Rhea 10100; KEGG R02115.
- (11Z)-eicosenoyl-CoA + cholesterol => cholesterol-ester-11-eico + CoA in the endoplasmic reticulum. Acyl-CoA:cholesterol O-acyltransferase (EC 2.3.1.26), encoded by SOAT1 or SOAT2. Rhea 17729; KEGG R01461.
- cholesterol-ester-11-eico + H2O => cholesterol + cis-gondoic acid + H+ in the endoplasmic reticulum. Steryl-ester acylhydrolase (EC 3.1.1.13), encoded by LIPA or CEL. Rhea 10100; KEGG R02115.
- 9-eicosenoyl-CoA + cholesterol => cholesterol-ester-9-eicose + CoA in the endoplasmic reticulum. Acyl-CoA:cholesterol O-acyltransferase (EC 2.3.1.26), encoded by SOAT1 or SOAT2. Rhea 17729; KEGG R01461.
- cholesterol-ester-9-eicose + H2O => 9-eicosenoic acid + cholesterol + H+ in the endoplasmic reticulum. Steryl-ester acylhydrolase (EC 3.1.1.13), encoded by LIPA or CEL. Rhea 10100; KEGG R02115.
- (8Z,11Z)-eicosadienoyl-CoA + cholesterol => cholesterol-ester-8,11-eico + CoA in the endoplasmic reticulum. Acyl-CoA:cholesterol O-acyltransferase (EC 2.3.1.26), encoded by SOAT1 or SOAT2. Rhea 17729; KEGG R01461.
- cholesterol-ester-8,11-eico + H2O => 8,11-eicosadienoic acid + cholesterol + H+ in the endoplasmic reticulum. Steryl-ester acylhydrolase (EC 3.1.1.13), encoded by LIPA or CEL. Rhea 10100; KEGG R02115.
- (5Z,8Z,11Z)-eicosatrienoyl-CoA + cholesterol => cholesterol-ester-5,8,11-eico + CoA in the endoplasmic reticulum. Acyl-CoA:cholesterol O-acyltransferase (EC 2.3.1.26), encoded by SOAT1 or SOAT2. Rhea 17729; KEGG R01461.
- cholesterol-ester-5,8,11-eico + H2O => cholesterol + H+ + mead acid in the endoplasmic reticulum. Steryl-ester acylhydrolase (EC 3.1.1.13), encoded by LIPA or CEL. Rhea 10100; KEGG R02115.
- cholesterol + heneicosanoyl-CoA => cholesterol-ester-heneico + CoA in the endoplasmic reticulum. Acyl-CoA:cholesterol O-acyltransferase (EC 2.3.1.26), encoded by SOAT1 or SOAT2. Rhea 17729; KEGG R01461.
- cholesterol-ester-heneico + H2O => cholesterol + H+ + heneicosanoic acid in the endoplasmic reticulum. Steryl-ester acylhydrolase (EC 3.1.1.13), encoded by LIPA or CEL. Rhea 10100; KEGG R02115.
- cholesterol + docosanoyl-CoA => cholesterol-ester-docosa + CoA in the endoplasmic reticulum. Acyl-CoA:cholesterol O-acyltransferase (EC 2.3.1.26), encoded by SOAT1 or SOAT2. Rhea 17729; KEGG R01461; MetaNetX MNXR158742.
- cholesterol-ester-docosa + H2O => behenic acid + cholesterol + H+ in the endoplasmic reticulum. Steryl-ester acylhydrolase (EC 3.1.1.13), encoded by LIPA or CEL. Rhea 10100; KEGG R02115; MetaNetX MNXR158789.
- (13Z)-docosenoyl-CoA + cholesterol => cholesterol-ester-13-docose + CoA in the endoplasmic reticulum. Acyl-CoA:cholesterol O-acyltransferase (EC 2.3.1.26), encoded by SOAT1 or SOAT2. Rhea 17729; KEGG R01461; MetaNetX MNXR158743.
- cholesterol-ester-13-docose + H2O => cholesterol + cis-erucic acid + H+ in the endoplasmic reticulum. Steryl-ester acylhydrolase (EC 3.1.1.13), encoded by LIPA or CEL. Rhea 10100; KEGG R02115; MetaNetX MNXR158790.
- (11Z)-docosenoyl-CoA + cholesterol => cholesterol-ester-11-docose + CoA in the endoplasmic reticulum. Acyl-CoA:cholesterol O-acyltransferase (EC 2.3.1.26), encoded by SOAT1 or SOAT2. Rhea 17729; KEGG R01461.
- cholesterol-ester-11-docose + H2O => cholesterol + cis-cetoleic acid + H+ in the endoplasmic reticulum. Steryl-ester acylhydrolase (EC 3.1.1.13), encoded by LIPA or CEL. Rhea 10100; KEGG R02115.
- cholesterol + tricosanoyl-CoA => cholesterol-ester-trico + CoA in the endoplasmic reticulum. Acyl-CoA:cholesterol O-acyltransferase (EC 2.3.1.26), encoded by SOAT1 or SOAT2. Rhea 17729; KEGG R01461.
- cholesterol-ester-trico + H2O => cholesterol + H+ + tricosanoic acid in the endoplasmic reticulum. Steryl-ester acylhydrolase (EC 3.1.1.13), encoded by LIPA or CEL. Rhea 10100; KEGG R02115.
- cholesterol + tetracosanoyl-CoA => cholesterol-ester-tetraco + CoA in the endoplasmic reticulum. Acyl-CoA:cholesterol O-acyltransferase (EC 2.3.1.26), encoded by SOAT1 or SOAT2. Rhea 17729; KEGG R01461.
- cholesterol-ester-tetraco + H2O => cholesterol + H+ + lignocerate in the endoplasmic reticulum. Steryl-ester acylhydrolase (EC 3.1.1.13), encoded by LIPA or CEL. Rhea 10100; KEGG R02115.
- (15Z)-tetracosenoyl-CoA + cholesterol => cholesterol-ester-15-tetra + CoA in the endoplasmic reticulum. Acyl-CoA:cholesterol O-acyltransferase (EC 2.3.1.26), encoded by SOAT1 or SOAT2. Rhea 17729; KEGG R01461.
- cholesterol-ester-15-tetra + H2O => cholesterol + H+ + nervonic acid in the endoplasmic reticulum. Steryl-ester acylhydrolase (EC 3.1.1.13), encoded by LIPA or CEL. Rhea 10100; KEGG R02115.
- cholesterol + hexacosanoyl-CoA => cholesterol-ester-hexacosa + CoA in the endoplasmic reticulum. Acyl-CoA:cholesterol O-acyltransferase (EC 2.3.1.26), encoded by SOAT1 or SOAT2. Rhea 17729; KEGG R01461.
- cholesterol-ester-hexacosa + H2O => cerotic acid + cholesterol + H+ in the endoplasmic reticulum. Steryl-ester acylhydrolase (EC 3.1.1.13), encoded by LIPA or CEL. Rhea 10100; KEGG R02115.
- cholesterol + hexacosenoyl-CoA => cholesterol-ester-hexecose + CoA in the endoplasmic reticulum. Acyl-CoA:cholesterol O-acyltransferase (EC 2.3.1.26), encoded by SOAT1 or SOAT2. Rhea 17729; KEGG R01461.
- cholesterol-ester-hexecose + H2O => cholesterol + H+ + ximenic acid in the endoplasmic reticulum. Steryl-ester acylhydrolase (EC 3.1.1.13), encoded by LIPA or CEL. Rhea 10100; KEGG R02115.
- cholesterol + linolenoyl-CoA => cholesterol-ester-linolen + CoA in the endoplasmic reticulum. Acyl-CoA:cholesterol O-acyltransferase (EC 2.3.1.26), encoded by SOAT1 or SOAT2. PMID 2760547, 7822296, 9242919. Rhea 17729; KEGG R01461.
- cholesterol-ester-linolen + H2O => cholesterol + H+ + linolenate in the endoplasmic reticulum. Steryl-ester acylhydrolase (EC 3.1.1.13), encoded by LIPA or CEL. PMID 11230747, 8112342. Rhea 10100; KEGG R02115; MetaNetX MNXR105449.
- (6Z,9Z,12Z,15Z)-octadecatetraenoyl-CoA + cholesterol => cholesterol-ester-6,9,12,15-octa + CoA in the endoplasmic reticulum. Acyl-CoA:cholesterol O-acyltransferase (EC 2.3.1.26), encoded by SOAT1 or SOAT2. Rhea 17729; KEGG R01461.
- cholesterol-ester-6,9,12,15-octa + H2O => cholesterol + H+ + stearidonic acid in the endoplasmic reticulum. Steryl-ester acylhydrolase (EC 3.1.1.13), encoded by LIPA or CEL. Rhea 10100; KEGG R02115.
- (8Z,11Z,14Z,17Z)-eicosatetraenoyl-CoA + cholesterol => cholesterol-ester-8,11,14,17-eico + CoA in the endoplasmic reticulum. Acyl-CoA:cholesterol O-acyltransferase (EC 2.3.1.26), encoded by SOAT1 or SOAT2. Rhea 17729; KEGG R01461.
- cholesterol-ester-8,11,14,17-eico + H2O => cholesterol + H+ + omega-3-arachidonic acid in the endoplasmic reticulum. Steryl-ester acylhydrolase (EC 3.1.1.13), encoded by LIPA or CEL. Rhea 10100; KEGG R02115.
- (5Z,8Z,11Z,14Z,17Z)-eicosapentaenoyl-CoA + cholesterol => cholesteryl (5Z,8Z,11Z,14Z,17Z)-eicosapentaenoate + CoA in the endoplasmic reticulum. Acyl-CoA:cholesterol O-acyltransferase (EC 2.3.1.26), encoded by SOAT1 or SOAT2. Rhea 46612, 17729; KEGG R01461; MetaNetX MNXR192444.
- cholesteryl (5Z,8Z,11Z,14Z,17Z)-eicosapentaenoate + H2O => cholesterol + EPA + H+ in the endoplasmic reticulum. Steryl-ester acylhydrolase (EC 3.1.1.13), encoded by LIPA or CEL. Rhea 10100; KEGG R02115; MetaNetX MNXR158799.
- (7Z,10Z,13Z,16Z,19Z)-docosapentaenoyl-CoA + cholesterol => cholesterol-ester-7,10,13,16,19-docosa + CoA in the endoplasmic reticulum. Acyl-CoA:cholesterol O-acyltransferase (EC 2.3.1.26), encoded by SOAT1 or SOAT2. Rhea 17729; KEGG R01461; MetaNetX MNXR158753.
- cholesterol-ester-7,10,13,16,19-docosa + H2O => cholesterol + DPA + H+ in the endoplasmic reticulum. Steryl-ester acylhydrolase (EC 3.1.1.13), encoded by LIPA or CEL. Rhea 10100; KEGG R02115; MetaNetX MNXR158800.
- (9Z,12Z,15Z,18Z,21Z)-tetracosapentaenoyl-CoA + cholesterol => cholesterol-ester-9,12,15,18,21-tetra + CoA in the endoplasmic reticulum. Acyl-CoA:cholesterol O-acyltransferase (EC 2.3.1.26), encoded by SOAT1 or SOAT2. Rhea 17729; KEGG R01461.
- cholesterol-ester-9,12,15,18,21-tetra + H2O => (9Z,12Z,15Z,18Z,21Z)-TPA + cholesterol + H+ in the endoplasmic reticulum. Steryl-ester acylhydrolase (EC 3.1.1.13), encoded by LIPA or CEL. Rhea 10100; KEGG R02115.
- (6Z,9Z,12Z,15Z,18Z,21Z)-tetracosahexaenoyl-CoA + cholesterol => cholesterol-ester-6,9,12,15,18,21-tetra + CoA in the endoplasmic reticulum. Acyl-CoA:cholesterol O-acyltransferase (EC 2.3.1.26), encoded by SOAT1 or SOAT2. Rhea 17729; KEGG R01461.
- cholesterol-ester-6,9,12,15,18,21-tetra + H2O => (6Z,9Z,12Z,15Z,18Z,21Z)-THA + cholesterol + H+ in the endoplasmic reticulum. Steryl-ester acylhydrolase (EC 3.1.1.13), encoded by LIPA or CEL. Rhea 10100; KEGG R02115.
- (4Z,7Z,10Z,13Z,16Z,19Z)-docosahexaenoyl-CoA + cholesterol => cholesterol-ester-4,7,10,13,16,19-doco + CoA in the endoplasmic reticulum. Acyl-CoA:cholesterol O-acyltransferase (EC 2.3.1.26), encoded by SOAT1 or SOAT2. Rhea 17729; KEGG R01461.
- cholesterol-ester-4,7,10,13,16,19-doco + H2O => cholesterol + DHA + H+ in the endoplasmic reticulum. Steryl-ester acylhydrolase (EC 3.1.1.13), encoded by LIPA or CEL. Rhea 10100; KEGG R02115.
- (11Z,14Z,17Z)-eicosatrienoyl-CoA + cholesterol => cholesterol-ester-11,14,17-eico + CoA in the endoplasmic reticulum. Acyl-CoA:cholesterol O-acyltransferase (EC 2.3.1.26), encoded by SOAT1 or SOAT2. Rhea 17729; KEGG R01461.
- cholesterol-ester-11,14,17-eico + H2O => (11Z,14Z,17Z)-eicosatrienoic acid + cholesterol + H+ in the endoplasmic reticulum. Steryl-ester acylhydrolase (EC 3.1.1.13), encoded by LIPA or CEL. Rhea 10100; KEGG R02115.
- 13,16,19-docosatrienoyl-CoA + cholesterol => cholesterol-ester-13,16,19-doco + CoA in the endoplasmic reticulum. Acyl-CoA:cholesterol O-acyltransferase (EC 2.3.1.26), encoded by SOAT1 or SOAT2. Rhea 17729; KEGG R01461.
- cholesterol-ester-13,16,19-doco + H2O => 13,16,19-docosatrienoic acid + cholesterol + H+ in the endoplasmic reticulum. Steryl-ester acylhydrolase (EC 3.1.1.13), encoded by LIPA or CEL. Rhea 10100; KEGG R02115.
- 10,13,16,19-docosatetraenoyl-CoA + cholesterol => cholesterol-ester-10,13,16,19-docosa + CoA in the endoplasmic reticulum. Acyl-CoA:cholesterol O-acyltransferase (EC 2.3.1.26), encoded by SOAT1 or SOAT2. Rhea 17729; KEGG R01461.
- 12,15,18,21-tetracosatetraenoyl-CoA + cholesterol => cholesterol-ester-12,15,18,21-tetracosa + CoA in the endoplasmic reticulum. Acyl-CoA:cholesterol O-acyltransferase (EC 2.3.1.26), encoded by SOAT1 or SOAT2. Rhea 17729; KEGG R01461.
- cholesterol-ester-12,15,18,21-tetracosa + H2O => 12,15,18,21-tetracosatetraenoic acid + cholesterol + H+ in the endoplasmic reticulum. Steryl-ester acylhydrolase (EC 3.1.1.13), encoded by LIPA or CEL. Rhea 10100; KEGG R02115.
- cholesterol + linoleoyl-CoA => cholesterol-ester-lin + CoA in the endoplasmic reticulum. Acyl-CoA:cholesterol O-acyltransferase (EC 2.3.1.26), encoded by SOAT1 or SOAT2. PMID 2760547, 7822296, 9242919. Rhea 42796, 17729; KEGG R01461; MetaNetX MNXR105441.
- cholesterol-ester-lin + H2O => cholesterol + H+ + linoleate in the endoplasmic reticulum. Steryl-ester acylhydrolase (EC 3.1.1.13), encoded by LIPA or CEL. PMID 11230747, 8112342. Rhea 10100; KEGG R02115; MetaNetX MNXR105448.
- cholesterol + gamma-linolenoyl-CoA => cholesterol-ester-gamma-lin + CoA in the endoplasmic reticulum. Acyl-CoA:cholesterol O-acyltransferase (EC 2.3.1.26), encoded by SOAT1 or SOAT2. PMID 2760547, 7822296, 9242919. Rhea 17729; KEGG R01461; MetaNetX MNXR105443.
- cholesterol-ester-gamma-lin + H2O => cholesterol + gamma-linolenate + H+ in the endoplasmic reticulum. Steryl-ester acylhydrolase (EC 3.1.1.13), encoded by LIPA or CEL. PMID 11230747, 8112342. Rhea 10100; KEGG R02115; MetaNetX MNXR105450.
- cholesterol + dihomo-gamma-linolenoyl-CoA => cholesterol-ester-dihomo-gamma + CoA in the endoplasmic reticulum. Acyl-CoA:cholesterol O-acyltransferase (EC 2.3.1.26), encoded by SOAT1 or SOAT2. Rhea 17729; KEGG R01461; MetaNetX MNXR158759.
- cholesterol-ester-dihomo-gamma + H2O => cholesterol + dihomo-gamma-linolenate + H+ in the endoplasmic reticulum. Steryl-ester acylhydrolase (EC 3.1.1.13), encoded by LIPA or CEL. Rhea 10100; KEGG R02115; MetaNetX MNXR158806.
- arachidonoyl-CoA + cholesterol => cholesterol-ester-arach + CoA in the endoplasmic reticulum. Acyl-CoA:cholesterol O-acyltransferase (EC 2.3.1.26), encoded by SOAT1 or SOAT2. PMID 2760547, 7822296, 9242919. Rhea 17729; KEGG R01461; MetaNetX MNXR189070.
- cholesterol-ester-arach + H2O => arachidonate + cholesterol + H+ in the endoplasmic reticulum. Steryl-ester acylhydrolase (EC 3.1.1.13), encoded by LIPA or CEL. PMID 11230747, 8112342. Rhea 10100; KEGG R02115; MetaNetX MNXR105451.
- (7Z,10Z,13Z,16Z)-docosatetraenoyl-CoA + cholesterol => cholesterol-ester-7,10,13,16-docosa + CoA in the endoplasmic reticulum. Acyl-CoA:cholesterol O-acyltransferase (EC 2.3.1.26), encoded by SOAT1 or SOAT2. Rhea 17729; KEGG R01461.
- cholesterol-ester-7,10,13,16-docosa + H2O => adrenic acid + cholesterol + H+ in the endoplasmic reticulum. Steryl-ester acylhydrolase (EC 3.1.1.13), encoded by LIPA or CEL. Rhea 10100; KEGG R02115.
- (9Z,12Z,15Z,18Z)-tetracosatetraenoyl-CoA + cholesterol => cholesterol-ester-9,12,15,18-tetraco + CoA in the endoplasmic reticulum. Acyl-CoA:cholesterol O-acyltransferase (EC 2.3.1.26), encoded by SOAT1 or SOAT2. Rhea 17729; KEGG R01461.
- cholesterol-ester-9,12,15,18-tetraco + H2O => (9Z,12Z,15Z,18Z)-TTA + cholesterol + H+ in the endoplasmic reticulum. Steryl-ester acylhydrolase (EC 3.1.1.13), encoded by LIPA or CEL. Rhea 10100; KEGG R02115.
- (6Z,9Z,12Z,15Z,18Z)-tetracosapentaenoyl-CoA + cholesterol => cholesterol-ester-6,9,12,15,18-tetraco + CoA in the endoplasmic reticulum. Acyl-CoA:cholesterol O-acyltransferase (EC 2.3.1.26), encoded by SOAT1 or SOAT2. Rhea 17729; KEGG R01461.
- cholesterol-ester-6,9,12,15,18-tetraco + H2O => (6Z,9Z,12Z,15Z,18Z)-TPA + cholesterol + H+ in the endoplasmic reticulum. Steryl-ester acylhydrolase (EC 3.1.1.13), encoded by LIPA or CEL. Rhea 10100; KEGG R02115.
- (4Z,7Z,10Z,13Z,16Z)-docosapentaenoyl-CoA + cholesterol => cholesterol-ester-4,7,10,13,16-docosa + CoA in the endoplasmic reticulum. Acyl-CoA:cholesterol O-acyltransferase (EC 2.3.1.26), encoded by SOAT1 or SOAT2. Rhea 17729; KEGG R01461.
- cholesterol-ester-4,7,10,13,16-docosa + H2O => (4Z,7Z,10Z,13Z,16Z)-DPA + cholesterol + H+ in the endoplasmic reticulum. Steryl-ester acylhydrolase (EC 3.1.1.13), encoded by LIPA or CEL. Rhea 10100; KEGG R02115.
- (11Z,14Z)-eicosadienoyl-CoA + cholesterol => cholesterol-ester-11,14-eicosa + CoA in the endoplasmic reticulum. Acyl-CoA:cholesterol O-acyltransferase (EC 2.3.1.26), encoded by SOAT1 or SOAT2. Rhea 17729; KEGG R01461; MetaNetX MNXR158764.
- cholesterol-ester-11,14-eicosa + H2O => (11Z,14Z)-eicosadienoic acid + cholesterol + H+ in the endoplasmic reticulum. Steryl-ester acylhydrolase (EC 3.1.1.13), encoded by LIPA or CEL. Rhea 10100; KEGG R02115; MetaNetX MNXR158811.
- (13Z,16Z)-docosadienoyl-CoA + cholesterol => cholesterol-ester-13,16-docosa + CoA in the endoplasmic reticulum. Acyl-CoA:cholesterol O-acyltransferase (EC 2.3.1.26), encoded by SOAT1 or SOAT2. Rhea 17729; KEGG R01461.
- cholesterol-ester-13,16-docosa + H2O => (13Z,16Z)-docosadienoic acid + cholesterol + H+ in the endoplasmic reticulum. Steryl-ester acylhydrolase (EC 3.1.1.13), encoded by LIPA or CEL. Rhea 10100; KEGG R02115.
- 10,13,16-docosatrienoyl-CoA + cholesterol => cholesterol-ester-10,13,16-docosa + CoA in the endoplasmic reticulum. Acyl-CoA:cholesterol O-acyltransferase (EC 2.3.1.26), encoded by SOAT1 or SOAT2. Rhea 17729; KEGG R01461.
- cholesterol-ester-10,13,16-docosa + H2O => (10Z,13Z,16Z)-docosatrienoic acid + cholesterol + H+ in the endoplasmic reticulum. Steryl-ester acylhydrolase (EC 3.1.1.13), encoded by LIPA or CEL. Rhea 10100; KEGG R02115.
- cholesterol-ester-tridec + H2O => cholesterol + H+ + tridecylic acid in the lysosome. Steryl-ester acylhydrolase (EC 3.1.1.13), encoded by LIPA or CEL. Rhea 10100; KEGG R02115.
- cholesterol-ester-penta + H2O => cholesterol + H+ + pentadecylic acid in the lysosome. Steryl-ester acylhydrolase (EC 3.1.1.13), encoded by LIPA or CEL. Rhea 10100; KEGG R02115; MetaNetX MNXR158772.
- cholesterol-ester-palm + H2O => cholesterol + H+ + palmitate in the lysosome. Steryl-ester acylhydrolase (EC 3.1.1.13), encoded by LIPA or CEL. PMID 11230747, 8112342. Rhea 10100; KEGG R02115; MetaNetX MNXR105445.
- cholesterol-ester-palmn + H2O => cholesterol + H+ + palmitolate in the lysosome. Steryl-ester acylhydrolase (EC 3.1.1.13), encoded by LIPA or CEL. Rhea 10100; KEGG R02115; MetaNetX MNXR105446.
- cholesterol-ester-stea + H2O => cholesterol + H+ + stearate in the lysosome. Steryl-ester acylhydrolase (EC 3.1.1.13), encoded by LIPA or CEL. PMID 11230747, 8112342. Rhea 10100; KEGG R02115; MetaNetX MNXR163356.
- cholesterol-ester-ol + H2O => cholesterol + H+ + oleate in the lysosome. Steryl-ester acylhydrolase (EC 3.1.1.13), encoded by LIPA or CEL. PMID 11230747, 8112342. Rhea 33875, 10100; KEGG R02115; MetaNetX MNXR105447.
- cholesterol-ester-nanode + H2O => cholesterol + H+ + nonadecylic acid in the lysosome. Steryl-ester acylhydrolase (EC 3.1.1.13), encoded by LIPA or CEL. Rhea 10100; KEGG R02115.
- cholesterol-ester-trico + H2O => cholesterol + H+ + tricosanoic acid in the lysosome. Steryl-ester acylhydrolase (EC 3.1.1.13), encoded by LIPA or CEL. Rhea 10100; KEGG R02115.
- cholesterol-ester-tetraco + H2O => cholesterol + H+ + lignocerate in the lysosome. Steryl-ester acylhydrolase (EC 3.1.1.13), encoded by LIPA or CEL. Rhea 10100; KEGG R02115.